Propanoate metabolism in Hydrogenobaculum sp. 3684
Subsystem of Path2Models BMID000000141827, a genome-scale metabolic model of Hydrogenobaculum sp. 3684. It holds 6 reactions and 14 genes.
The model assigns no subsystems; reactions are grouped by the KEGG pathway of their KEGG reaction, so a group may be only a fragment of its pathway. Arrows are two-way because the pipeline did not curate directions.

1. Acetyl-CoA:carbon-dioxide ligase (ADP-forming), EC 6.4.1.2
   ATP(3-) + 3'-phosphonatoadenosine 5'-(3-{(3R)-4-[(3-{[2-(acetylsulfanyl)ethyl]amino}-3-oxopropyl)amino]-3-hydroxy-2,2-dimethyl-4-oxobutyl} diphosphate) + hydrogencarbonate(1-) <-> adenosine 5'-(trihydrogen diphosphate) + phosphate + 3'-phosphonatoadenosine 5'-{3-[(3R)-4-{[3-({2-[(3-carboxylatoacetyl)sulfanyl]ethyl}amino)-3-oxopropyl]amino}-3-hydroxy-2,2-dimethyl-4-oxobutyl] diphosphate} + protium(1+)  (intracellular)
   Genes: hyd:Hyd3684_0336 or hyd:Hyd3684_0820 or hyd:Hyd3684_1016 or hyd:Hyd3684_1355
   Evidence: PMID 9847135

2. Succinate:CoA ligase (ADP-forming), EC 6.2.1.5
   ATP(3-) + butanedioic acid + 3'-phosphonatoadenosine 5'-{3-[(3R)-3-hydroxy-2,2-dimethyl-4-oxo-4-({3-oxo-3-[(2-sulfanylethyl)amino]propyl}amino)butyl] diphosphate} <-> adenosine 5'-(trihydrogen diphosphate) + phosphate + 3'-phosphonatoadenosine 5'-{3-[(3R)-4-{[3-({2-[(3-carboxylatopropanoyl)sulfanyl]ethyl}amino)-3-oxopropyl]amino}-3-hydroxy-2,2-dimethyl-4-oxobutyl]diphosphate}  (intracellular)
   Genes: hyd:Hyd3684_0914 or hyd:Hyd3684_0915
   Evidence: PMID 9847135

3. Succinate:CoA ligase (GDP-forming), EC 6.2.1.4
   GTP(3-) + butanedioic acid + 3'-phosphonatoadenosine 5'-{3-[(3R)-3-hydroxy-2,2-dimethyl-4-oxo-4-({3-oxo-3-[(2-sulfanylethyl)amino]propyl}amino)butyl] diphosphate} <-> guanosine 5'-(trihydrogen diphosphate) + phosphate + 3'-phosphonatoadenosine 5'-{3-[(3R)-4-{[3-({2-[(3-carboxylatopropanoyl)sulfanyl]ethyl}amino)-3-oxopropyl]amino}-3-hydroxy-2,2-dimethyl-4-oxobutyl]diphosphate}  (intracellular)
   Genes: hyd:Hyd3684_0914 or hyd:Hyd3684_0915
   Evidence: PMID 9847135

4. Propionyladenylate:CoA propionyltransferase, EC 6.2.1.17
   5'-O-[(propanoyloxy)phosphinato]adenosine + 3'-phosphonatoadenosine 5'-{3-[(3R)-3-hydroxy-2,2-dimethyl-4-oxo-4-({3-oxo-3-[(2-sulfanylethyl)amino]propyl}amino)butyl] diphosphate} <-> 5'-O-phosphonatoadenosine + 3'-phosphonatoadenosine 5'-(3-{(3R)-3-hydroxy-2,2-dimethyl-4-oxo-4-[(3-oxo-3-{[2-(propanoylsulfanyl)ethyl]amino}propyl)amino]butyl} diphosphate) + protium(1+)  (intracellular)
   Genes: hyd:Hyd3684_0089
   Evidence: PMID 9847135

5. 2-oxobutanoate:ferredoxin 2-oxidoreductase (CoA-propanoylating), EC 1.2.7.1
   2 reduced ferredoxin + 3'-phosphonatoadenosine 5'-(3-{(3R)-3-hydroxy-2,2-dimethyl-4-oxo-4-[(3-oxo-3-{[2-(propanoylsulfanyl)ethyl]amino}propyl)amino]butyl} diphosphate) + dioxidocarbon + 2 H(+) <-> 2 oxidized ferredoxin + 2-oxobutanoate + 3'-phosphonatoadenosine 5'-{3-[(3R)-3-hydroxy-2,2-dimethyl-4-oxo-4-({3-oxo-3-[(2-sulfanylethyl)amino]propyl}amino)butyl] diphosphate}  (intracellular)
   Genes: hyd:Hyd3684_0041 or hyd:Hyd3684_0042 or hyd:Hyd3684_0043 or hyd:Hyd3684_0044 or hyd:Hyd3684_1608 or hyd:Hyd3684_1609 or hyd:Hyd3684_1610
   Evidence: PMID 9847135

6. ATP:propanoate adenylyltransferase, EC 6.2.1.17
   ATP(3-) + propanoate <-> diphosphate + 5'-O-[(propanoyloxy)phosphinato]adenosine  (intracellular)
   Genes: hyd:Hyd3684_0089
   Evidence: PMID 9847135